One subsystem of E. coli iJR904 (bioasp/meneco-pp), a genome-scale metabolic model of an organism or community that the file does not name: 174 reactions.
The model file names no subsystems; reactions are grouped by the subsystem or pathway that their identifiers have in BiGG, VMH, KEGG or MetaCyc, so a group may be only a fragment of its pathway.

1. Apolipoprotein N-acyltransferase (phosphatidylethanolamine, periplasm)
   Applipoprotein + Phosphatidylethanolamine (dihexadecanoyl, n-C16:0) → 2-Acyl-sn-glycero-3-phosphoethanolamine (n-C16:0) + Lipoprotein  (periplasm)

2. CDP-Diacylglycerol pyrophostatase (n-C12:0), EC 3.6.1.26
   CDP-1,2-didodecanoylglycerol + H2O → 2 H+ + 1,2-didodecanoyl-sn-glycerol 3-phosphate + CMP C9H12N3O8P  (cytosol)

3. CDP-Diacylglycerol pyrophostatase (n-C14:0), EC 3.6.1.26
   CDP-1,2-ditetradecanoylglycerol + H2O → 1,2-ditetradecanoyl-sn-glycerol 3-phosphate + 2 H+ + CMP C9H12N3O8P  (cytosol)

4. Phosphatidate phosphatase (n-C14:0)
   H2O + 1,2-ditetradecanoyl-sn-glycerol 3-phosphate → 1,2-Diacyl-sn-glycerol (ditetradecanoyl, n-C14:0) + Phosphate  (cytosol)

5. Diacylglycerol kinase (n-C14:0)
   1,2-Diacyl-sn-glycerol (ditetradecanoyl, n-C14:0) + ATP C10H12N5O13P3 → 1,2-ditetradecanoyl-sn-glycerol 3-phosphate + ADP C10H12N5O10P2 + H+  (cytosol)

6. CDP-Diacylglycerol pyrophostatase (n-C16:0), EC 3.6.1.26
   CDP-1,2-dihexadecanoylglycerol + H2O → 2 H+ + CMP C9H12N3O8P + 1,2-dihexadecanoyl-sn-glycerol 3-phosphate  (cytosol)

7. Phosphatidate phosphatase (n-C16:0), EC 3.1.3.4
   H2O + 1,2-dihexadecanoyl-sn-glycerol 3-phosphate → Phosphate + 1,2-Diacyl-sn-glycerol (dihexadecanoyl, n-C16:0)  (cytosol)

8. Diacylglycerol kinase (n-C16:0), EC 2.7.1.107
   1,2-Diacyl-sn-glycerol (dihexadecanoyl, n-C16:0) + ATP C10H12N5O13P3 → ADP C10H12N5O10P2 + H+ + 1,2-dihexadecanoyl-sn-glycerol 3-phosphate  (cytosol)

9. Cardiolipin hydrolase (periplasm, n-C12:0)
   Cardiolipin (tetradodecanoyl, n-C12:0) + H2O → Phosphatidylglycerol (didodecanoyl, n-C12:0) + 1,2-didodecanoyl-sn-glycerol 3-phosphate + H+  (periplasm)

10. Phosphatidate phosphatase (periplasmic, n-C12:0)
   H2O + 1,2-didodecanoyl-sn-glycerol 3-phosphate → 1,2-Diacyl-sn-glycerol (didodecanoyl, n-C12:0) + Phosphate  (periplasm)

11. Phospholipase A2 (phosphatidate, n-C12:0) (periplasm), EC 3.1.1.4
   H2O + 1,2-didodecanoyl-sn-glycerol 3-phosphate → Dodecanoate (n-C12:0) + 1-dodecanoyl-sn-glycerol 3-phosphate + H+  (periplasm)

12. Lysophospholipase L1 (2-acylglycerophosphotidate, n-C12:0) (periplasm), EC 3.1.1.5
   1-dodecanoyl-sn-glycerol 3-phosphate + H2O → Glycerol 3-phosphate + Dodecanoate (n-C12:0) + H+  (periplasm)

13. Phospholipase A1 (phosphatidylglycerol, n-C12:0) (periplasm)
   H2O + Phosphatidylglycerol (didodecanoyl, n-C12:0) → Dodecanoate (n-C12:0) + H+ + 2-Acyl-sn-glycero-3-phosphoglycerol (n-C12:0)  (periplasm)

14. Cardiolipin hydrolase (periplasm, n-C14:0)
   Cardiolipin (tetratetradecanoyl, n-C14:0) + H2O → Phosphatidylglycerol (ditetradecanoyl, n-C14:0) + 1,2-ditetradecanoyl-sn-glycerol 3-phosphate + H+  (periplasm)

15. Phospholipase A1 (phosphatidate, n-C14:0) (periplasm), EC 3.1.1.32
   H2O + 1,2-ditetradecanoyl-sn-glycerol 3-phosphate → Tetradecanoate (n-C14:0) + 2-tetradecanoyl-sn-glycerol 3-phosphate  (periplasm)

16. Phospholipase A1 (phosphatidylglycerol, n-C14:0) (periplasm)
   H2O + Phosphatidylglycerol (ditetradecanoyl, n-C14:0) → 2-Acyl-sn-glycero-3-phosphoglycerol (n-C14:0) + Tetradecanoate (n-C14:0) + H+  (periplasm)

17. Phospholipase A2 (phosphatidylglycerol, n-C14:0) (periplasm)
   H2O + Phosphatidylglycerol (ditetradecanoyl, n-C14:0) → Tetradecanoate (n-C14:0) + H+ + 1-Acyl-sn-glycero-3-phosphoglycerol (n-C14:0)  (periplasm)

18. Lysophospholipase L1 (2-acylglycerophosphoglycerol, n-C14:0) (periplasm)
   1-Acyl-sn-glycero-3-phosphoglycerol (n-C14:0) + H2O → Tetradecanoate (n-C14:0) + H+ + Glycerophosphoglycerol  (periplasm)

19. Cardiolipin hydrolase (periplasm, n-C14:1)
   Cardiolipin (tetratetradec-7-enoyl, n-C14:1) + H2O → Phosphatidylglycerol (ditetradec-7-enoyl, n-C14:1) + 1,2-ditetradec-7-enoyl-sn-glycerol 3-phosphate + H+  (periplasm)

20. Phosphatidate phosphatase (periplasmic, n-C14:1)
   H2O + 1,2-ditetradec-7-enoyl-sn-glycerol 3-phosphate → Phosphate + 1,2-Diacyl-sn-glycerol (ditetradec-7-enoyl, n-C14:1)  (periplasm)

21. Phospholipase A1 (phosphatidate, n-C14:1) (periplasm), EC 3.1.1.32
   H2O + 1,2-ditetradec-7-enoyl-sn-glycerol 3-phosphate → 2-tetradec-7-enoyl-sn-glycerol 3-phosphate + Tetradecenoate (n-C14:1)  (periplasm)

22. Phospholipase A1 (phosphatidylglycerol, n-C14:1) (periplasm)
   H2O + Phosphatidylglycerol (ditetradec-7-enoyl, n-C14:1) → 2-Acyl-sn-glycero-3-phosphoglycerol (n-C14:1) + Tetradecenoate (n-C14:1) + H+  (periplasm)

23. Phospholipase A2 (phosphatidylglycerol, n-C14:1) (periplasm)
   H2O + Phosphatidylglycerol (ditetradec-7-enoyl, n-C14:1) → 1-Acyl-sn-glycero-3-phosphoglycerol (n-C14:1) + Tetradecenoate (n-C14:1) + H+  (periplasm)

24. Lysophospholipase L1 (2-acylglycerophosphoglycerol, n-C14:1) (periplasm)
   1-Acyl-sn-glycero-3-phosphoglycerol (n-C14:1) + H2O → Tetradecenoate (n-C14:1) + H+ + Glycerophosphoglycerol  (periplasm)

25. Cardiolipin hydrolase (periplasm, n-C16:0)
   Cardiolipin (tetrahexadecanoyl, n-C16:0) + H2O → Phosphatidylglycerol (dihexadecanoyl, n-C16:0) + 1,2-dihexadecanoyl-sn-glycerol 3-phosphate + H+  (periplasm)

26. Phosphatidate phosphatase (periplasmic, n-C16:0), EC 3.1.3.4
   H2O + 1,2-dihexadecanoyl-sn-glycerol 3-phosphate → Phosphate + 1,2-Diacyl-sn-glycerol (dihexadecanoyl, n-C16:0)  (periplasm)

27. Phospholipase A1 (phosphatidate, n-C16:0) (periplasm), EC 3.1.1.32
   H2O + 1,2-dihexadecanoyl-sn-glycerol 3-phosphate → 2-hexadecanoyl-sn-glycerol 3-phosphate + Hexadecanoate (n-C16:0)  (periplasm)

28. Phospholipase A2 (phosphatidate, n-C16:0) (periplasm), EC 3.1.1.4
   H2O + 1,2-dihexadecanoyl-sn-glycerol 3-phosphate → 1-hexadecanoyl-sn-glycerol 3-phosphate + Hexadecanoate (n-C16:0) + H+  (periplasm)

29. Lysophospholipase L1 (2-acylglycerophosphotidate, n-C16:0) (periplasm), EC 3.1.1.5
   1-hexadecanoyl-sn-glycerol 3-phosphate + H2O → Hexadecanoate (n-C16:0) + Glycerol 3-phosphate + H+  (periplasm)

30. Diacylglycerol kinase (n-C12:0)
   1,2-Diacyl-sn-glycerol (didodecanoyl, n-C12:0) + ATP C10H12N5O13P3 → ADP C10H12N5O10P2 + H+ + 1,2-didodecanoyl-sn-glycerol 3-phosphate  (cytosol)

31. Diacylglycerol kinase (n-C18:1)
   1,2-Diacyl-sn-glycerol (dioctadec-11-enoyl, n-C18:1) + ATP C10H12N5O13P3 → 1,2-dioctadec-11-enoyl-sn-glycerol 3-phosphate + ADP C10H12N5O10P2 + H+  (cytosol)

32. CDP-diacylglycerol synthetase (n-C18:1), EC 2.7.7.41
   CTP C9H12N3O14P3 + H+ + 1,2-dioctadec-11-enoyl-sn-glycerol 3-phosphate → CDP-1,2-dioctadec-11-enoylglycerol + Diphosphate  (cytosol)

33. CDP-Diacylglycerol pyrophostatase (n-C18:1), EC 3.6.1.26
   CDP-1,2-dioctadec-11-enoylglycerol + H2O → 1,2-dioctadec-11-enoyl-sn-glycerol 3-phosphate + 2 H+ + CMP C9H12N3O8P  (cytosol)

34. Phosphatidylglycerol synthase (n-C18:1), EC 2.7.8.5
   CDP-1,2-dioctadec-11-enoylglycerol + Glycerol 3-phosphate → H+ + CMP C9H12N3O8P + Phosphatidylglycerophosphate (dioctadec-11-enoyl, n-C18:1)  (cytosol)

35. Phosphatidylglycerol phosphate phosphatase (n-C18:1), EC 3.1.3.27
   H2O + Phosphatidylglycerophosphate (dioctadec-11-enoyl, n-C18:1) → Phosphate + Phosphatidylglycerol (dioctadec-11-enoyl, n-C18:1)  (cytosol)

36. Cyclopropane fatty acid synthase (Phosphatidylglycerol, n-C18:0), EC 2.1.1.79
   2 S-Adenosyl-L-methionine + Phosphatidylglycerol (dioctadec-11-enoyl, n-C18:1) → 2 H+ + Cyclopropane phosphatidylglycerol (dioctadec-11,12-cyclo-anoyl, n-C18:0 cyclo) + 2 S-Adenosyl-L-homocysteine  (cytosol)

37. Lysophospholipase L2 (acyltransferase, 2-acyl-glycerophosphoethanolamine, n-C18:1)
   2-Acyl-sn-glycero-3-phosphoethanolamine (n-C18:1) + Phosphatidylglycerol (dioctadec-11-enoyl, n-C18:1) → Sn-Glycero-3-phosphoethanolamine + Acyl phosphatidylglycerol (n-C18:1)  (cytosol)

38. Glycerophosphodiester phosphodiesterase (Glycerophosphoethanolamine), EC 3.1.4.2, 3.1.4.46
   Sn-Glycero-3-phosphoethanolamine + H2O → H+ + Glycerol 3-phosphate + Ethanolamine  (cytosol)

39. Glycerol-3-phosphate acyltransferase (C12:0), EC 2.3.1.15
   Dodecanoyl-ACP (n-C12:0ACP) + Glycerol 3-phosphate → ACP + 1-dodecanoyl-sn-glycerol 3-phosphate  (cytosol)

40. 1-tetradecanoyl-sn-glycerol 3-phosphate O-acyltransferase (n-C12:0), EC 2.3.1.51
   1-dodecanoyl-sn-glycerol 3-phosphate + Dodecanoyl-ACP (n-C12:0ACP) → ACP + 1,2-didodecanoyl-sn-glycerol 3-phosphate  (cytosol)

41. Glycerol-3-phosphate acyltransferase (C14:0), EC 2.3.1.15
   Glycerol 3-phosphate + Myristoyl-ACP (n-C14:0ACP) → 1-tetradecanoyl-sn-glycerol 3-phosphate + ACP  (cytosol)

42. 1-tetradecanoyl-sn-glycerol 3-phosphate O-acyltransferase (n-C14:0), EC 2.3.1.51
   1-tetradecanoyl-sn-glycerol 3-phosphate + Myristoyl-ACP (n-C14:0ACP) → 1,2-ditetradecanoyl-sn-glycerol 3-phosphate + ACP  (cytosol)

43. Glycerol-3-phosphate acyltransferase (C14:1), EC 2.3.1.15
   Glycerol 3-phosphate + Cis-tetradec-7-enoyl-[acyl-carrier protein] (n-C14:1) → ACP + 1-tetradec-7-enoyl-sn-glycerol 3-phosphate  (cytosol)

44. 1-tetradec-7-enoyl-sn-glycerol 3-phosphate O-acyltransferase (n-C14:1), EC 2.3.1.51
   1-tetradec-7-enoyl-sn-glycerol 3-phosphate + Cis-tetradec-7-enoyl-[acyl-carrier protein] (n-C14:1) → 1,2-ditetradec-7-enoyl-sn-glycerol 3-phosphate + ACP  (cytosol)

45. CDP-diacylglycerol synthetase (n-C14:1), EC 2.7.7.41
   CTP C9H12N3O14P3 + H+ + 1,2-ditetradec-7-enoyl-sn-glycerol 3-phosphate → CDP-1,2-ditetradec-7-enoylglycerol + Diphosphate  (cytosol)

46. CDP-Diacylglycerol pyrophostatase (n-C14:1), EC 3.6.1.26
   CDP-1,2-ditetradec-7-enoylglycerol + H2O → 2 H+ + 1,2-ditetradec-7-enoyl-sn-glycerol 3-phosphate + CMP C9H12N3O8P  (cytosol)

47. Phosphatidate phosphatase (n-C14:1)
   H2O + 1,2-ditetradec-7-enoyl-sn-glycerol 3-phosphate → 1,2-Diacyl-sn-glycerol (ditetradec-7-enoyl, n-C14:1) + Phosphate  (cytosol)

48. Diacylglycerol kinase (n-C14:1)
   1,2-Diacyl-sn-glycerol (ditetradec-7-enoyl, n-C14:1) + ATP C10H12N5O13P3 → ADP C10H12N5O10P2 + H+ + 1,2-ditetradec-7-enoyl-sn-glycerol 3-phosphate  (cytosol)

49. Phosphatidylglycerol synthase (n-C14:1)
   CDP-1,2-ditetradec-7-enoylglycerol + Glycerol 3-phosphate → Phosphatidylglycerophosphate (ditetradec-7-enoyl, n-C14:1) + H+ + CMP C9H12N3O8P  (cytosol)

50. Phosphatidylglycerol phosphate phosphatase (n-C14:1)
   H2O + Phosphatidylglycerophosphate (ditetradec-7-enoyl, n-C14:1) → Phosphate + Phosphatidylglycerol (ditetradec-7-enoyl, n-C14:1)  (cytosol)

51. Lysophospholipase L2 (acyltransferase, 2-acyl-glycerophosphoethanolamine, n-C14:1)
   2-Acyl-sn-glycero-3-phosphoethanolamine (n-C14:1) + Phosphatidylglycerol (ditetradec-7-enoyl, n-C14:1) → Sn-Glycero-3-phosphoethanolamine + Acyl phosphatidylglycerol (n-C14:1)  (cytosol)

52. Glycerol-3-phosphate acyltransferase (C16:0), EC 2.3.1.15
   Glycerol 3-phosphate + Palmitoyl-ACP (n-C16:0ACP) → ACP + 1-hexadecanoyl-sn-glycerol 3-phosphate  (cytosol)

53. 1-hexadecanoyl-sn-glycerol 3-phosphate O-acyltransferase (n-C16:0), EC 2.3.1.51
   1-hexadecanoyl-sn-glycerol 3-phosphate + Palmitoyl-ACP (n-C16:0ACP) → ACP + 1,2-dihexadecanoyl-sn-glycerol 3-phosphate  (cytosol)

54. Glycerol-3-phosphate acyltransferase (C16:1), EC 2.3.1.15
   Glycerol 3-phosphate + Cis-hexadec-9-enoyl-[acyl-carrier protein] (n-C16:1) → 1-hexadec-9-enoyl-sn-glycerol 3-phosphate + ACP  (cytosol)

55. Glycerol-3-phosphate acyltransferase (C18:0), EC 2.3.1.15
   Glycerol 3-phosphate + Octadecanoyl-ACP (n-C18:0ACP) → 1-octadecanoyl-sn-glycerol 3-phosphate + ACP  (cytosol)

56. Glycerol-3-phosphate acyltransferase (C18:1), EC 2.3.1.15
   Glycerol 3-phosphate + Cis-octadec-11-enoyl-[acyl-carrier protein] (n-C18:1) → 1-octadec-11-enoyl-sn-glycerol 3-phosphate + ACP  (cytosol)

57. 1-octadec-7-enoyl-sn-glycerol 3-phosphate O-acyltransferase (n-C18:1), EC 2.3.1.51
   1-octadec-11-enoyl-sn-glycerol 3-phosphate + Cis-octadec-11-enoyl-[acyl-carrier protein] (n-C18:1) → 1,2-dioctadec-11-enoyl-sn-glycerol 3-phosphate + ACP  (cytosol)

58. Phosphatidylglycerol synthase (n-C12:0), EC 2.7.8.5
   CDP-1,2-didodecanoylglycerol + Glycerol 3-phosphate → H+ + CMP C9H12N3O8P + Phosphatidylglycerophosphate (didodecanoyl, n-C12:0)  (cytosol)

59. Phosphatidylglycerol phosphate phosphatase (n-C14:0), EC 3.1.3.27
   H2O + Phosphatidylglycerophosphate (didodecanoyl, n-C12:0) → Phosphatidylglycerol (didodecanoyl, n-C12:0) + Phosphate  (cytosol)

60. Lysophospholipase L2 (acyltransferase, 2-acyl-glycerophosphoethanolamine, n-C12:0)
   2-Acyl-sn-glycero-3-phosphoethanolamine (n-C12:0) + Phosphatidylglycerol (didodecanoyl, n-C12:0) → Sn-Glycero-3-phosphoethanolamine + Acyl phosphatidylglycerol (n-C12:0)  (cytosol)

61. Lysophospholipase L2 (acyltransferase, 2-acyl-glycerophosphoglycerol, n-C12:0)
   2-Acyl-sn-glycero-3-phosphoglycerol (n-C12:0) + Phosphatidylglycerol (didodecanoyl, n-C12:0) → Glycerophosphoglycerol + Acyl phosphatidylglycerol (n-C12:0)  (cytosol)

62. Glycerophosphodiester phosphodiesterase (Glycerophosphoglycerol), EC 3.1.4.46
   Glycerophosphoglycerol + H2O → H+ + Glycerol 3-phosphate + Glycerol  (cytosol)

63. Phosphatidylglycerol synthase (n-C14:0)
   CDP-1,2-ditetradecanoylglycerol + Glycerol 3-phosphate → H+ + Phosphatidylglycerophosphate (ditetradecanoyl, n-C14:0) + CMP C9H12N3O8P  (cytosol)

64. Phosphatidylglycerol phosphate phosphatase (n-C14:0)
   H2O + Phosphatidylglycerophosphate (ditetradecanoyl, n-C14:0) → Phosphate + Phosphatidylglycerol (ditetradecanoyl, n-C14:0)  (cytosol)

65. Lysophospholipase L2 (acyltransferase, 2-acyl-glycerophosphoethanolamine, n-C14:0)
   2-Acyl-sn-glycero-3-phosphoethanolamine (n-C14:0) + Phosphatidylglycerol (ditetradecanoyl, n-C14:0) → Sn-Glycero-3-phosphoethanolamine + Acyl phosphatidylglycerol (n-C14:0)  (cytosol)

66. Lysophospholipase L2 (acyltransferase, 2-acyl-glycerophosphoglycerol, n-C14:0)
   2-Acyl-sn-glycero-3-phosphoglycerol (n-C14:0) + Phosphatidylglycerol (ditetradecanoyl, n-C14:0) → Glycerophosphoglycerol + Acyl phosphatidylglycerol (n-C14:0)  (cytosol)

67. Phosphatidylglycerol synthase (n-C16:0), EC 2.7.8.5
   CDP-1,2-dihexadecanoylglycerol + Glycerol 3-phosphate → H+ + Phosphatidylglycerophosphate (dihexadecanoyl, n-C16:0) + CMP C9H12N3O8P  (cytosol)

68. Phosphatidylglycerol synthase (n-C16:1), EC 2.7.8.5
   CDP-1,2-dihexadec-9-enoylglycerol + Glycerol 3-phosphate → H+ + Phosphatidylglycerophosphate (dihexadec-9-enoyl, n-C16:1) + CMP C9H12N3O8P  (cytosol)

69. Phosphatidylglycerol phosphate phosphatase (n-C16:1), EC 3.1.3.27
   H2O + Phosphatidylglycerophosphate (dihexadec-9-enoyl, n-C16:1) → Phosphate + Phosphatidylglycerol (dihexadec-9-enoyl, n-C16:1)  (cytosol)

70. Cyclopropane fatty acid synthase (Phosphatidylglycerol, n-C16:0), EC 2.1.1.79
   2 S-Adenosyl-L-methionine + Phosphatidylglycerol (dihexadec-9-enoyl, n-C16:1) → 2 H+ + Cyclopropane phosphatidylglycerol (dihexadec-9,10-cyclo-anoyl, n-C16:0 cyclo) + 2 S-Adenosyl-L-homocysteine  (cytosol)

71. Lysophospholipase L2 (acyltransferase, 2-acyl-glycerophosphoethanolamine, n-C16:1)
   2-Acyl-sn-glycero-3-phosphoethanolamine (n-C16:1) + Phosphatidylglycerol (dihexadec-9-enoyl, n-C16:1) → Sn-Glycero-3-phosphoethanolamine + Acyl phosphatidylglycerol (n-C16:1)  (cytosol)

72. Lysophospholipase L2 (acyltransferase, 2-acyl-glycerophosphoglycerol, n-C16:1)
   2-Acyl-sn-glycero-3-phosphoglycerol (n-C16:1) + Phosphatidylglycerol (dihexadec-9-enoyl, n-C16:1) → Acyl phosphatidylglycerol (n-C16:1) + Glycerophosphoglycerol  (cytosol)

73. Phosphatidylglycerol synthase (n-C18:0), EC 2.7.8.5
   CDP-1,2-dioctadecanoylglycerol + Glycerol 3-phosphate → Phosphatidylglycerophosphate (dioctadecanoyl, n-C18:0) + H+ + CMP C9H12N3O8P  (cytosol)

74. Phosphatidylglycerol phosphate phosphatase (n-C18:0), EC 3.1.3.27
   H2O + Phosphatidylglycerophosphate (dioctadecanoyl, n-C18:0) → Phosphatidylglycerol (dioctadecanoyl, n-C18:0) + Phosphate  (cytosol)

75. Lysophospholipase L2 (acyltransferase, 2-acyl-glycerophosphoethanolamine, n-C18:0)
   2-Acyl-sn-glycero-3-phosphoethanolamine (n-C18:0) + Phosphatidylglycerol (dioctadecanoyl, n-C18:0) → Sn-Glycero-3-phosphoethanolamine + Acyl phosphatidylglycerol (n-C18:0)  (cytosol)

76. Lysophospholipase L2 (acyltransferase, 2-acyl-glycerophosphoglycerol, n-C18:0)
   2-Acyl-sn-glycero-3-phosphoglycerol (n-C18:0) + Phosphatidylglycerol (dioctadecanoyl, n-C18:0) → Glycerophosphoglycerol + Acyl phosphatidylglycerol (n-C18:0)  (cytosol)

77. Lysophospholipase L2 (acyltransferase, 2-acyl-glycerophosphoglycerol, n-C18:1)
   2-Acyl-sn-glycero-3-phosphoglycerol (n-C18:1) + Phosphatidylglycerol (dioctadec-11-enoyl, n-C18:1) → Glycerophosphoglycerol + Acyl phosphatidylglycerol (n-C18:1)  (cytosol)

78. Phosphatidylserine syntase (n-C18:1), EC 2.7.8.8
   CDP-1,2-dioctadec-11-enoylglycerol + ser-L → H+ + Phosphatidylserine (dioctadec-11-enoyl, n-C18:1) + CMP C9H12N3O8P  (cytosol)

79. Phosphatidylserine decarboxylase (n-C18:1), EC 4.1.1.65
   H+ + Phosphatidylserine (dioctadec-11-enoyl, n-C18:1) → CO2 + Phosphatidylethanolamine (dioctadec-11-enoyl, n-C18:1)  (cytosol)

80. Cyclopropane fatty acid synthase (Phosphatidylethanolamine, n-C18:0), EC 2.1.1.79
   2 S-Adenosyl-L-methionine + Phosphatidylethanolamine (dioctadec-11-enoyl, n-C18:1) → Cyclopropane phosphatidylethanolamine (dioctadec-11,12-cyclo-anoyl, n-C18:0 cyclo) + 2 H+ + 2 S-Adenosyl-L-homocysteine  (cytosol)

81. Glycerophosphodiester phosphodiesterase (Glycerophosphocholine), EC 3.1.4.2, 3.1.4.46
   Sn-Glycero-3-phosphocholine + H2O → Choline C5H14NO + H+ + Glycerol 3-phosphate  (cytosol)

82. Glycerophosphodiester phosphodiesterase (Glycerophosphoserine), EC 3.1.4.46
   Glycerophosphoserine + H2O → H+ + ser-L + Glycerol 3-phosphate  (cytosol)

83. Phosphatidylserine syntase (n-C12:0), EC 2.7.8.8
   CDP-1,2-didodecanoylglycerol + ser-L → H+ + Phosphatidylserine (didodecanoyl, n-C12:0) + CMP C9H12N3O8P  (cytosol)

84. Phosphatidylserine decarboxylase (n-C12:0), EC 4.1.1.65
   H+ + Phosphatidylserine (didodecanoyl, n-C12:0) → CO2 + Phosphatidylethanolamine (didodecanoyl, n-C12:0)  (cytosol)

85. Phosphatidylserine syntase (n-C14:0)
   CDP-1,2-ditetradecanoylglycerol + ser-L → H+ + Phosphatidylserine (ditetradecanoyl, n-C14:0) + CMP C9H12N3O8P  (cytosol)

86. Phosphatidylserine syntase (n-C16:0), EC 2.7.8.8
   CDP-1,2-dihexadecanoylglycerol + ser-L → Phosphatidylserine (dihexadecanoyl, n-C16:0) + H+ + CMP C9H12N3O8P  (cytosol)

87. Phosphatidylserine syntase (n-C16:1), EC 2.7.8.8
   CDP-1,2-dihexadec-9-enoylglycerol + ser-L → H+ + Phosphatidylserine (dihexadec-9-enoyl, n-C16:1) + CMP C9H12N3O8P  (cytosol)

88. Phosphatidylserine decarboxylase (n-C16:1), EC 4.1.1.65
   H+ + Phosphatidylserine (dihexadec-9-enoyl, n-C16:1) → CO2 + Phosphatidylethanolamine (dihexadec-9enoyl, n-C16:1)  (cytosol)

89. Cyclopropane fatty acid synthase (Phosphatidylethanolamine, n-C16:0), EC 2.1.1.79
   2 S-Adenosyl-L-methionine + Phosphatidylethanolamine (dihexadec-9enoyl, n-C16:1) → 2 H+ + Cyclopropane phosphatidylethanolamine (dihexadec-9,10-cyclo-anoyl, n-C16:0 cyclo) + 2 S-Adenosyl-L-homocysteine  (cytosol)

90. Glycerophosphodiester phosphodiesterase (Glycerophosphoinositol), EC 3.1.4.44
   Sn-Glycero-3-phospho-1-inositol + H2O → Glycerol 3-phosphate + Myo-Inositol + H+  (periplasm)

91. Lysophospholipase L1 (2-acylglycerophosphotidate, n-C14:0) (periplasm), EC 3.1.1.5
   1-tetradecanoyl-sn-glycerol 3-phosphate + H2O → Tetradecanoate (n-C14:0) + Glycerol 3-phosphate + H+  (periplasm)

92. Lysophospholipase L1 (2-acylglycerophosphotidate, n-C18:0) (periplasm), EC 3.1.1.5
   1-octadecanoyl-sn-glycerol 3-phosphate + H2O → Glycerol 3-phosphate + Octadecanoate (n-C18:0) + H+  (periplasm)

93. Lysophospholipase L1 (2-acylglycerophosphoethanolamine, n-C12:0) (periplasm)
   1-Acyl-sn-glycero-3-phosphoethanolamine (n-C12:0) + H2O → Dodecanoate (n-C12:0) + H+ + Sn-Glycero-3-phosphoethanolamine  (periplasm)

94. Lysophospholipase L1 (2-acylglycerophosphoethanolamine, n-C16:1) (periplasm)
   1-Acyl-sn-glycero-3-phosphoethanolamine (n-C16:1) + H2O → Hexadecenoate (n-C16:1) + H+ + Sn-Glycero-3-phosphoethanolamine  (periplasm)

95. Lysophospholipase L1 (2-acylglycerophosphoglycerol, n-C12:0) (periplasm)
   1-Acyl-sn-glycero-3-phosphoglycerol (n-C12:0) + H2O → Dodecanoate (n-C12:0) + H+ + Glycerophosphoglycerol  (periplasm)

96. Lysophospholipase L1 (2-acylglycerophosphoglycerol, n-C16:0) (periplasm)
   1-Acyl-sn-glycero-3-phosphoglycerol (n-C16:0) + H2O → Hexadecanoate (n-C16:0) + H+ + Glycerophosphoglycerol  (periplasm)

97. Lysophospholipase L2 (2-acylglycerophosphotidate, n-C12:0), EC 3.1.1.5
   2-dodecanoyl-sn-glycerol 3-phosphate + H2O → Dodecanoate (n-C12:0) + 2 H+ + Glycerol 3-phosphate  (cytosol)

98. 2-acyl-glycerophospho-ethanolamine acyltransferase (n-C12:0)
   2-Acyl-sn-glycero-3-phosphoethanolamine (n-C12:0) + ATP C10H12N5O13P3 + Dodecanoate (n-C12:0) → Diphosphate + AMP C10H12N5O7P + Phosphatidylethanolamine (didodecanoyl, n-C12:0)  (cytosol)

99. 2-acyl-glycerophospho-glycerol acyltransferase (n-C12:0)
   2-Acyl-sn-glycero-3-phosphoglycerol (n-C12:0) + ATP C10H12N5O13P3 + Dodecanoate (n-C12:0) → Phosphatidylglycerol (didodecanoyl, n-C12:0) + Diphosphate + AMP C10H12N5O7P  (cytosol)

100. Lysophospholipase L2 (2-acylglycerophosphotidate, n-C14:0), EC 3.1.1.5
   2-tetradecanoyl-sn-glycerol 3-phosphate + H2O → 2 H+ + Tetradecanoate (n-C14:0) + Glycerol 3-phosphate  (cytosol)

101. 2-acyl-glycerophospho-ethanolamine acyltransferase (n-C14:0)
   2-Acyl-sn-glycero-3-phosphoethanolamine (n-C14:0) + ATP C10H12N5O13P3 + Tetradecanoate (n-C14:0) → Phosphatidylethanolamine (ditetradecanoyl, n-C14:0) + Diphosphate + AMP C10H12N5O7P  (cytosol)

102. Lysophospholipase L2 (2-acylglycerophosphotidate, n-C14:1), EC 3.1.1.5
   2-tetradec-7-enoyl-sn-glycerol 3-phosphate + H2O → 2 H+ + Tetradecenoate (n-C14:1) + Glycerol 3-phosphate  (cytosol)

103. 2-acyl-glycerophospho-glycerol acyltransferase (n-C14:1)
   2-Acyl-sn-glycero-3-phosphoglycerol (n-C14:1) + ATP C10H12N5O13P3 + Tetradecenoate (n-C14:1) → Diphosphate + AMP C10H12N5O7P + Phosphatidylglycerol (ditetradec-7-enoyl, n-C14:1)  (cytosol)

104. Lysophospholipase L2 (2-acylglycerophosphotidate, n-C16:0), EC 3.1.1.5
   2-hexadecanoyl-sn-glycerol 3-phosphate + H2O → 2 H+ + Hexadecanoate (n-C16:0) + Glycerol 3-phosphate  (cytosol)

105. 2-acyl-glycerophospho-ethanolamine acyltransferase (n-C16:0), EC 2.3.1.40
   2-Acyl-sn-glycero-3-phosphoethanolamine (n-C16:0) + ATP C10H12N5O13P3 + Hexadecanoate (n-C16:0) → Phosphatidylethanolamine (dihexadecanoyl, n-C16:0) + Diphosphate + AMP C10H12N5O7P  (cytosol)

106. Lysophospholipase L2 (2-acylglycerophosphotidate, n-C16:1)
   2-hexadec-9-enoyl-sn-glycerol 3-phosphate + H2O → 2 H+ + Hexadecenoate (n-C16:1) + Glycerol 3-phosphate  (cytosol)

107. 2-acyl-glycerophospho-ethanolamine acyltransferase (n-C16:1)
   2-Acyl-sn-glycero-3-phosphoethanolamine (n-C16:1) + ATP C10H12N5O13P3 + Hexadecenoate (n-C16:1) → Phosphatidylethanolamine (dihexadec-9enoyl, n-C16:1) + Diphosphate + AMP C10H12N5O7P  (cytosol)

108. Lysophospholipase L2 (2-acylglycerophosphotidate, n-C18:0), EC 3.1.1.5
   2-octadecanoyl-sn-glycerol 3-phosphate + H2O → 2 H+ + Octadecanoate (n-C18:0) + Glycerol 3-phosphate  (cytosol)

109. 2-acyl-glycerophospho-ethanolamine acyltransferase (n-C18:0), EC 2.3.1.40
   2-Acyl-sn-glycero-3-phosphoethanolamine (n-C18:0) + ATP C10H12N5O13P3 + Octadecanoate (n-C18:0) → Phosphatidylethanolamine (dioctadecanoyl, n-C18:0) + Diphosphate + AMP C10H12N5O7P  (cytosol)

110. Lysophospholipase L2 (2-acylglycerophosphotidate, n-C18:1)
   2-octadec-11-enoyl-sn-glycerol 3-phosphate + H2O → 2 H+ + Octadecenoate (n-C18:1) + Glycerol 3-phosphate  (cytosol)

111. 2-acyl-glycerophospho-ethanolamine acyltransferase (n-C18:1)
   2-Acyl-sn-glycero-3-phosphoethanolamine (n-C18:1) + ATP C10H12N5O13P3 + Octadecenoate (n-C18:1) → Phosphatidylethanolamine (dioctadec-11-enoyl, n-C18:1) + Diphosphate + AMP C10H12N5O7P  (cytosol)

112. 2-acyl-glycerophospho-glycerol acyltransferase (n-C18:1)
   2-Acyl-sn-glycero-3-phosphoglycerol (n-C18:1) + ATP C10H12N5O13P3 + Octadecenoate (n-C18:1) → Diphosphate + Phosphatidylglycerol (dioctadec-11-enoyl, n-C18:1) + AMP C10H12N5O7P  (cytosol)

113. Lysophospholipase L2 (acyltransferase, 2-acyl-glycerophosphoethanolamine, n-C16:0)
   2-Acyl-sn-glycero-3-phosphoethanolamine (n-C16:0) + Phosphatidylglycerol (dihexadecanoyl, n-C16:0) → Sn-Glycero-3-phosphoethanolamine + Acyl phosphatidylglycerol (n-C16:0)  (cytosol)

114. Lysophospholipase L2 (acyltransferase, 2-acyl-glycerophosphoglycerol, n-C16:0)
   2-Acyl-sn-glycero-3-phosphoglycerol (n-C16:0) + Phosphatidylglycerol (dihexadecanoyl, n-C16:0) → Glycerophosphoglycerol + Acyl phosphatidylglycerol (n-C16:0)  (cytosol)

115. Lysophospholipase L2 (2-acylglycerophosphoethanolamine, n-C14:0)
   2-Acyl-sn-glycero-3-phosphoethanolamine (n-C14:0) + H2O → Sn-Glycero-3-phosphoethanolamine + H+ + Tetradecanoate (n-C14:0)  (cytosol)

116. Lysophospholipase L2 (2-acylglycerophosphoethanolamine, n-C16:0), EC 3.1.1.5
   2-Acyl-sn-glycero-3-phosphoethanolamine (n-C16:0) + H2O → Sn-Glycero-3-phosphoethanolamine + H+ + Hexadecanoate (n-C16:0)  (cytosol)

117. Lysophospholipase L2 (2-acylglycerophosphoethanolamine, n-C16:1)
   2-Acyl-sn-glycero-3-phosphoethanolamine (n-C16:1) + H2O → Sn-Glycero-3-phosphoethanolamine + H+ + Hexadecenoate (n-C16:1)  (cytosol)

118. Lysophospholipase L2 (2-acylglycerophosphoethanolamine, n-C18:0), EC 3.1.1.5
   2-Acyl-sn-glycero-3-phosphoethanolamine (n-C18:0) + H2O → Sn-Glycero-3-phosphoethanolamine + H+ + Octadecanoate (n-C18:0)  (cytosol)

119. Lysophospholipase L2 (2-acylglycerophosphoethanolamine, n-C18:1)
   2-Acyl-sn-glycero-3-phosphoethanolamine (n-C18:1) + H2O → Sn-Glycero-3-phosphoethanolamine + H+ + Octadecenoate (n-C18:1)  (cytosol)

120. Lysophospholipase L2 (2-acylglycerophosphoglycerol, n-C12:0)
   2-Acyl-sn-glycero-3-phosphoglycerol (n-C12:0) + H2O → Dodecanoate (n-C12:0) + H+ + Glycerophosphoglycerol  (cytosol)

121. Lysophospholipase L2 (2-acylglycerophosphoglycerol, n-C14:1)
   2-Acyl-sn-glycero-3-phosphoglycerol (n-C14:1) + H2O → H+ + Glycerophosphoglycerol + Tetradecenoate (n-C14:1)  (cytosol)

122. Lysophospholipase L2 (2-acylglycerophosphoglycerol, n-C16:1)
   2-Acyl-sn-glycero-3-phosphoglycerol (n-C16:1) + H2O → H+ + Hexadecenoate (n-C16:1) + Glycerophosphoglycerol  (cytosol)

123. Lysophospholipase L2 (2-acylglycerophosphoglycerol, n-C18:0)
   2-Acyl-sn-glycero-3-phosphoglycerol (n-C18:0) + H2O → H+ + Octadecanoate (n-C18:0) + Glycerophosphoglycerol  (cytosol)

124. Lysophospholipase L2 (2-acylglycerophosphoglycerol, n-C18:1)
   2-Acyl-sn-glycero-3-phosphoglycerol (n-C18:1) + H2O → H+ + Glycerophosphoglycerol + Octadecenoate (n-C18:1)  (cytosol)

125. Phosphatidate phosphatase (periplasmic, n-C16:1)
   H2O + 1,2-dihexadec-9-enoyl-sn-glycerol 3-phosphate → Phosphate + 1,2-Diacyl-sn-glycerol (dihexadec-9-enoyl, n-C16:1)  (periplasm)

126. Phosphatidylglycerol phosphate phosphatase (periplasm, n-C14:0), EC 3.1.3.27
   H2O + Phosphatidylglycerophosphate (didodecanoyl, n-C12:0) → Phosphatidylglycerol (didodecanoyl, n-C12:0) + Phosphate  (periplasm)

127. Phosphatidylglycerol phosphate phosphatase (periplasm, n-C14:0)
   H2O + Phosphatidylglycerophosphate (ditetradecanoyl, n-C14:0) → Phosphatidylglycerol (ditetradecanoyl, n-C14:0) + Phosphate  (periplasm)

128. Phosphatidylglycerol phosphate phosphatase (periplasm, n-C14:1)
   H2O + Phosphatidylglycerophosphate (ditetradec-7-enoyl, n-C14:1) → Phosphatidylglycerol (ditetradec-7-enoyl, n-C14:1) + Phosphate  (periplasm)

129. Phosphatidylglycerol phosphate phosphatase (periplasm, n-C16:1), EC 3.1.3.27
   H2O + Phosphatidylglycerophosphate (dihexadec-9-enoyl, n-C16:1) → Phosphatidylglycerol (dihexadec-9-enoyl, n-C16:1) + Phosphate  (periplasm)

130. Cardiolipin synthase (periplasmic, n-C16:1)
   2 Phosphatidylglycerol (dihexadec-9-enoyl, n-C16:1) ⇌ Cardiolipin (tetrahexadec-9-enoyl, n-C16:1) + Glycerol  (periplasm)

131. Cardiolipin synthase (periplasmic, n-C18:0)
   2 Phosphatidylglycerol (dioctadecanoyl, n-C18:0) ⇌ Glycerol + Cardiolipin (tetraoctadecanoyl, n-C18:0)  (periplasm)

132. Cardiolipin synthase (periplasmic, n-C18:1)
   2 Phosphatidylglycerol (dioctadec-11-enoyl, n-C18:1) ⇌ Glycerol + Cardiolipin (tetraoctadec-11-enoyl, n-C18:1)  (periplasm)

133. Cardiolipin hydrolase (periplasm, n-C18:1)
   Cardiolipin (tetraoctadec-11-enoyl, n-C18:1) + H2O → Phosphatidylglycerol (dioctadec-11-enoyl, n-C18:1) + 1,2-dioctadec-11-enoyl-sn-glycerol 3-phosphate + H+  (periplasm)

134. Phosphatidate phosphatase (periplasmic, n-C18:1)
   H2O + 1,2-dioctadec-11-enoyl-sn-glycerol 3-phosphate → Phosphate + 1,2-Diacyl-sn-glycerol (dioctadec-11-enoyl, n-C18:1)  (periplasm)

135. Phospholipase A1 (phosphatidate, n-C18:1) (periplasm)
   H2O + 1,2-dioctadec-11-enoyl-sn-glycerol 3-phosphate → Octadecenoate (n-C18:1) + 2-octadec-11-enoyl-sn-glycerol 3-phosphate  (periplasm)

136. Phospholipase A2 (phosphatidate, n-C18:1) (periplasm)
   H2O + 1,2-dioctadec-11-enoyl-sn-glycerol 3-phosphate → Octadecenoate (n-C18:1) + 1-octadec-11-enoyl-sn-glycerol 3-phosphate + H+  (periplasm)

137. Lysophospholipase L1 (2-acylglycerophosphotidate, n-C18:1) (periplasm)
   1-octadec-11-enoyl-sn-glycerol 3-phosphate + H2O → Octadecenoate (n-C18:1) + Glycerol 3-phosphate + H+  (periplasm)

138. Phospholipase A1 (phosphatidylglycerol, n-C18:1) (periplasm)
   H2O + Phosphatidylglycerol (dioctadec-11-enoyl, n-C18:1) → Octadecenoate (n-C18:1) + H+ + 2-Acyl-sn-glycero-3-phosphoglycerol (n-C18:1)  (periplasm)

139. Phospholipase A2 (phosphatidylglycerol, n-C18:1) (periplasm)
   H2O + Phosphatidylglycerol (dioctadec-11-enoyl, n-C18:1) → Octadecenoate (n-C18:1) + H+ + 1-Acyl-sn-glycero-3-phosphoglycerol (n-C18:1)  (periplasm)

140. Lysophospholipase L1 (2-acylglycerophosphoglycerol, n-C18:1) (periplasm)
   1-Acyl-sn-glycero-3-phosphoglycerol (n-C18:1) + H2O → Octadecenoate (n-C18:1) + H+ + Glycerophosphoglycerol  (periplasm)

141. Phospholipase A2 (phosphatidylglycerol, n-C16:1) (periplasm)
   H2O + Phosphatidylglycerol (dihexadec-9-enoyl, n-C16:1) → 1-Acyl-sn-glycero-3-phosphoglycerol (n-C16:1) + Hexadecenoate (n-C16:1) + H+  (periplasm)

142. Lysophospholipase L1 (2-acylglycerophosphoglycerol, n-C16:1) (periplasm)
   1-Acyl-sn-glycero-3-phosphoglycerol (n-C16:1) + H2O → Hexadecenoate (n-C16:1) + H+ + Glycerophosphoglycerol  (periplasm)

143. Phosphatidylglycerol phosphate phosphatase (periplasm, n-C18:0), EC 3.1.3.27
   H2O + Phosphatidylglycerophosphate (dioctadecanoyl, n-C18:0) → Phosphate + Phosphatidylglycerol (dioctadecanoyl, n-C18:0)  (periplasm)

144. Phospholipase A1 (phosphatidylglycerol, n-C18:0) (periplasm)
   H2O + Phosphatidylglycerol (dioctadecanoyl, n-C18:0) → 2-Acyl-sn-glycero-3-phosphoglycerol (n-C18:0) + Octadecanoate (n-C18:0) + H+  (periplasm)

145. Phospholipase A2 (phosphatidylglycerol, n-C18:0) (periplasm)
   H2O + Phosphatidylglycerol (dioctadecanoyl, n-C18:0) → 1-Acyl-sn-glycero-3-phosphoglycerol (n-C18:0) + Octadecanoate (n-C18:0) + H+  (periplasm)

146. Lysophospholipase L1 (2-acylglycerophosphoglycerol, n-C18:0) (periplasm)
   1-Acyl-sn-glycero-3-phosphoglycerol (n-C18:0) + H2O → Octadecanoate (n-C18:0) + H+ + Glycerophosphoglycerol  (periplasm)

147. Phosphatidylglycerol phosphate phosphatase (periplasm, n-C18:1), EC 3.1.3.27
   H2O + Phosphatidylglycerophosphate (dioctadec-11-enoyl, n-C18:1) → Phosphatidylglycerol (dioctadec-11-enoyl, n-C18:1) + Phosphate  (periplasm)

148. Phospholipase A1 (phosphatidate, n-C16:1) (periplasm)
   H2O + 1,2-dihexadec-9-enoyl-sn-glycerol 3-phosphate → Hexadecenoate (n-C16:1) + 2-hexadec-9-enoyl-sn-glycerol 3-phosphate  (periplasm)

149. Phospholipase A1 (phosphatidate, n-C18:0) (periplasm), EC 3.1.1.32
   H2O + 1,2-dioctadecanoyl-sn-glycerol 3-phosphate → 2-octadecanoyl-sn-glycerol 3-phosphate + Octadecanoate (n-C18:0)  (periplasm)

150. Phospholipase A1 (phosphatidylethanolamine, n-C12:0) (periplasm)
   H2O + Phosphatidylethanolamine (didodecanoyl, n-C12:0) → Dodecanoate (n-C12:0) + 2-Acyl-sn-glycero-3-phosphoethanolamine (n-C12:0) + H+  (periplasm)

151. Phospholipase A1 (phosphatidylethanolamine, n-C14:0) (periplasm)
   H2O + Phosphatidylethanolamine (ditetradecanoyl, n-C14:0) → Tetradecanoate (n-C14:0) + 2-Acyl-sn-glycero-3-phosphoethanolamine (n-C14:0) + H+  (periplasm)

152. Phospholipase A1 (phosphatidylethanolamine, n-C14:1) (periplasm)
   H2O + Phosphatidylethanolamine (ditetradec-7-enoyl, n-C14:1) → Tetradecenoate (n-C14:1) + 2-Acyl-sn-glycero-3-phosphoethanolamine (n-C14:1) + H+  (periplasm)

153. Phospholipase A1 (phosphatidylethanolamine, n-C16:0) (periplasm), EC 3.1.1.32
   H2O + Phosphatidylethanolamine (dihexadecanoyl, n-C16:0) → 2-Acyl-sn-glycero-3-phosphoethanolamine (n-C16:0) + Hexadecanoate (n-C16:0) + H+  (periplasm)

154. Phospholipase A1 (phosphatidylethanolamine, n-C16:1) (periplasm)
   H2O + Phosphatidylethanolamine (dihexadec-9enoyl, n-C16:1) → 2-Acyl-sn-glycero-3-phosphoethanolamine (n-C16:1) + Hexadecenoate (n-C16:1) + H+  (periplasm)

155. Phospholipase A2 (phosphatidate, n-C16:1) (periplasm)
   H2O + 1,2-dihexadec-9-enoyl-sn-glycerol 3-phosphate → 1-hexadec-9-enoyl-sn-glycerol 3-phosphate + Hexadecenoate (n-C16:1) + H+  (periplasm)

156. Phospholipase A2 (phosphatidylethanolamine, n-C14:0) (periplasm)
   H2O + Phosphatidylethanolamine (ditetradecanoyl, n-C14:0) → Tetradecanoate (n-C14:0) + 1-Acyl-sn-glycero-3-phosphoethanolamine (n-C14:0) + H+  (periplasm)

157. Lysophospholipase L1 (2-acylglycerophosphoethanolamine, n-C14:0) (periplasm)
   1-Acyl-sn-glycero-3-phosphoethanolamine (n-C14:0) + H2O → Tetradecanoate (n-C14:0) + H+ + Sn-Glycero-3-phosphoethanolamine  (periplasm)

158. Phospholipase A2 (phosphatidylethanolamine, n-C14:1) (periplasm)
   H2O + Phosphatidylethanolamine (ditetradec-7-enoyl, n-C14:1) → 1-Acyl-sn-glycero-3-phosphoethanolamine (n-C14:1) + Tetradecenoate (n-C14:1) + H+  (periplasm)

159. Phospholipase A2 (phosphatidylethanolamine, n-C16:0) (periplasm)
   H2O + Phosphatidylethanolamine (dihexadecanoyl, n-C16:0) → Hexadecanoate (n-C16:0) + 1-Acyl-sn-glycero-3-phosphoethanolamine (n-C16:0) + H+  (periplasm)

160. Lysophospholipase L1 (2-acylglycerophosphoethanolamine, n-C16:0) (periplasm)
   1-Acyl-sn-glycero-3-phosphoethanolamine (n-C16:0) + H2O → Hexadecanoate (n-C16:0) + H+ + Sn-Glycero-3-phosphoethanolamine  (periplasm)

161. Phospholipase A2 (phosphatidylethanolamine, n-C18:0) (periplasm)
   H2O + Phosphatidylethanolamine (dioctadecanoyl, n-C18:0) → 1-Acyl-sn-glycero-3-phosphoethanolamine (n-C18:0) + Octadecanoate (n-C18:0) + H+  (periplasm)

162. Lysophospholipase L1 (2-acylglycerophosphoethanolamine, n-C18:0) (periplasm)
   1-Acyl-sn-glycero-3-phosphoethanolamine (n-C18:0) + H2O → Octadecanoate (n-C18:0) + H+ + Sn-Glycero-3-phosphoethanolamine  (periplasm)

163. Phospholipase A2 (phosphatidylethanolamine, n-C18:1) (periplasm)
   H2O + Phosphatidylethanolamine (dioctadec-11-enoyl, n-C18:1) → Octadecenoate (n-C18:1) + 1-Acyl-sn-glycero-3-phosphoethanolamine (n-C18:1) + H+  (periplasm)

164. Lysophospholipase L1 (2-acylglycerophosphoethanolamine, n-C18:1) (periplasm)
   1-Acyl-sn-glycero-3-phosphoethanolamine (n-C18:1) + H2O → Octadecenoate (n-C18:1) + H+ + Sn-Glycero-3-phosphoethanolamine  (periplasm)

165. Phosphatidylserine decarboxylase (n-C14:1)
   H+ + Phosphatidylserine (ditetradec-7-enoyl, n-C14:1) → CO2 + Phosphatidylethanolamine (ditetradec-7-enoyl, n-C14:1)  (cytosol)

166. Phosphatidylserine decarboxylase (n-C18:0), EC 4.1.1.65
   H+ + Phosphatidylserine (dioctadecanoyl, n-C18:0) → CO2 + Phosphatidylethanolamine (dioctadecanoyl, n-C18:0)  (cytosol)

167. CDP-Diacylglycerol pyrophostatase (n-C16:1), EC 3.6.1.26
   CDP-1,2-dihexadec-9-enoylglycerol + H2O → 2 H+ + 1,2-dihexadec-9-enoyl-sn-glycerol 3-phosphate + CMP C9H12N3O8P  (cytosol)

168. CDP-diacylglycerol synthetase (n-C16:1), EC 2.7.7.41
   CTP C9H12N3O14P3 + H+ + 1,2-dihexadec-9-enoyl-sn-glycerol 3-phosphate → CDP-1,2-dihexadec-9-enoylglycerol + Diphosphate  (cytosol)

169. Phosphatidate phosphatase (n-C16:1)
   H2O + 1,2-dihexadec-9-enoyl-sn-glycerol 3-phosphate → 1,2-Diacyl-sn-glycerol (dihexadec-9-enoyl, n-C16:1) + Phosphate  (cytosol)

170. Diacylglycerol kinase (n-C16:1)
   1,2-Diacyl-sn-glycerol (dihexadec-9-enoyl, n-C16:1) + ATP C10H12N5O13P3 → ADP C10H12N5O10P2 + H+ + 1,2-dihexadec-9-enoyl-sn-glycerol 3-phosphate  (cytosol)

171. CDP-Diacylglycerol pyrophostatase (n-C18:0), EC 3.6.1.26
   CDP-1,2-dioctadecanoylglycerol + H2O → 2 H+ + CMP C9H12N3O8P + 1,2-dioctadecanoyl-sn-glycerol 3-phosphate  (cytosol)

172. CDP-diacylglycerol synthetase (n-C18:0), EC 2.7.7.41
   CTP C9H12N3O14P3 + H+ + 1,2-dioctadecanoyl-sn-glycerol 3-phosphate → Diphosphate + CDP-1,2-dioctadecanoylglycerol  (cytosol)

173. Phosphatidate phosphatase (n-C18:0)
   H2O + 1,2-dioctadecanoyl-sn-glycerol 3-phosphate → Phosphate + 1,2-Diacyl-sn-glycerol (dioctadecanoyl, n-C18:0)  (cytosol)

174. Diacylglycerol kinase (n-C18:0)
   1,2-Diacyl-sn-glycerol (dioctadecanoyl, n-C18:0) + ATP C10H12N5O13P3 → ADP C10H12N5O10P2 + H+ + 1,2-dioctadecanoyl-sn-glycerol 3-phosphate  (cytosol)

Subsystem: Glycerophospholipid metabolism